mutant_thrA (IdunBurgos/SteadierCom-Case-Studies): Valine, leucine, and isoleucine metabolism
Organism: an organism or community that the file does not name
16 reactions and 14 genes.
The model file names no subsystems; reactions are grouped by the subsystem or pathway that their identifiers have in BiGG, VMH, KEGG or MetaCyc, so a group may be only a fragment of its pathway.

1. 3-isopropylmalate dehydrogenase (IPMD), EC 1.1.1.85
   3-Carboxy-2-hydroxy-4-methylpentanoate + Nicotinamide adenine dinucleotide -> 3-Carboxy-4-methyl-2-oxopentanoate + H+ + Nicotinamide adenine dinucleotide - reduced  (cytosol)
   Genes: leuB

2. 2-Oxo-4-methyl-3-carboxypentanoate decarboxylation (OMCDC), EC 1.1.1.85
   3-Carboxy-4-methyl-2-oxopentanoate + H+ -> 4-Methyl-2-oxopentanoate + CO2  (cytosol)
   Genes: none (spontaneous)

3. Leucine transaminase (irreversible) (LEUTAi), EC 2.6.1.42, 2.6.1.6, 2.6.1.67
   4-Methyl-2-oxopentanoate + L-Glutamate -> 2-Oxoglutarate + L-Leucine  (cytosol)
   Genes: ilvE or tyrB

4. Isoleucine transaminase (ILETA), EC 2.6.1.42
   2-Oxoglutarate + L-Isoleucine <-> (S)-3-Methyl-2-oxopentanoate + L-Glutamate  (cytosol)
   Genes: ilvE

5. Valine transaminase (VALTA), EC 2.6.1.42, 2.6.1.6
   2-Oxoglutarate + L-Valine <-> 3-Methyl-2-oxobutanoate + L-Glutamate  (cytosol)
   Genes: ilvE

6. 2-isopropylmalate synthase (IPPS), EC 2.3.3.13
   3-Methyl-2-oxobutanoate + Acetyl-CoA + H2O -> 3-Carboxy-3-hydroxy-4-methylpentanoate + Coenzyme A + H+  (cytosol)
   Genes: leuA

7. 2-isopropylmalate hydratase (IPPMIb), EC 4.2.1.33
   2-Isopropylmaleate + H2O <-> 3-Carboxy-3-hydroxy-4-methylpentanoate  (cytosol)
   Genes: leuD and leuC

8. Valine-pyruvate aminotransferase (VPAMTr), EC 2.6.1.66
   3-Methyl-2-oxobutanoate + L-Alanine <-> Pyruvate + L-Valine  (cytosol)
   Genes: avtA

9. 2-aceto-2-hydroxybutanoate synthase (ACHBS), EC 2.2.1.6
   2-Oxobutanoate + H+ + Pyruvate -> (S)-2-Aceto-2-hydroxybutanoate + CO2  (cytosol)
   Genes: (ilvN and ilvB) or (ilvI and ilvH)

10. Ketol-acid reductoisomerase (2-Acetolactate) (KARA2), EC 1.1.1.86
   (S)-2-Aceto-2-hydroxybutanoate + H+ + Nicotinamide adenine dinucleotide phosphate - reduced <-> (R)-2,3-Dihydroxy-3-methylpentanoate + Nicotinamide adenine dinucleotide phosphate  (cytosol)
   Genes: ilvC

11. Dihydroxy-acid dehydratase (2,3-dihydroxy-3-methylpentanoate) (DHAD2), EC 4.2.1.9
   (R)-2,3-Dihydroxy-3-methylpentanoate -> (S)-3-Methyl-2-oxopentanoate + H2O  (cytosol)
   Genes: ilvD

12. Acetolactate synthase (ACLS), EC 2.2.1.6
   H+ + 2 Pyruvate -> (S)-2-Acetolactate + CO2  (cytosol)
   Genes: (ilvI and ilvH) or (ilvN and ilvB)

13. Ketol-acid reductoisomerase (2,3-dihydroxy-3-methylbutanoate) (KARA1), EC 1.1.1.86, 1.1.1.383
   (R)-2,3-Dihydroxy-3-methylbutanoate + Nicotinamide adenine dinucleotide phosphate <-> (S)-2-Acetolactate + H+ + Nicotinamide adenine dinucleotide phosphate - reduced  (cytosol)
   Genes: ilvC

14. Dihydroxy-acid dehydratase (2,3-dihydroxy-3-methylbutanoate) (DHAD1), EC 4.2.1.9
   (R)-2,3-Dihydroxy-3-methylbutanoate -> 3-Methyl-2-oxobutanoate + H2O  (cytosol)
   Genes: ilvD

15. 3-isopropylmalate dehydratase (IPPMIa), EC 4.2.1.33
   3-Carboxy-2-hydroxy-4-methylpentanoate <-> 2-Isopropylmaleate + H2O  (cytosol)
   Genes: leuD and leuC

16. L-threonine deaminase (THRD_L), EC 4.3.1.19
   L-Threonine -> 2-Oxobutanoate + Ammonium  (cytosol)
   Genes: ilvA

Genes: ilvE, leuD, leuC, ilvN, ilvB, ilvI, ilvH, ilvD, tyrB, leuB, ilvC, leuA, ilvA, avtA